# De Novo Triacylglycerol Biosynthesis TG(20:0/14:1(9Z)/16:1(9Z)) (PW170648)

Organism: Rattus norvegicus
Category: Metabolic
Propagated by homology from PW019900

## Summary
A triglyceride (TG, triacylglycerol, TAG, or triacylglyceride) is an ester derived from glycerol and three fatty acids. Triglycerides are the main constituents of body fat in humans and other animals, as well as vegetable fat. They are also present in the blood to enable the bidirectional transference of adipose fat and blood glucose from the liver, and are a major component of human skin oils. (Wikipedia) De novo biosynthesis of triglycerides is also known as the phosphatidic acid pathway, and it is mainly associated with the liver and adipose tissue. All membrane-localized enzymes are coloured dark green in the image. First, dihydroxyacetone phosphate (or glycerone phosphate) from glycolysis is used by the cytosolic enzyme glycerol-3-phosphate dehydrogenase [NAD(+)] to synthesize sn-glycerol 3-phosphate. Second, the mitochondrial outer membrane enzyme glycerol-3-phosphate acyltransferase esterifies an acyl-group to the sn-1 position of sn-glycerol 3-phosphate to form 1-acyl-sn-glycerol 3-phosphate (lysophosphatidic acid or LPA). The next three steps are localized to the endoplasmic reticulum membrane. The enzyme 1-acyl-sn-glycerol-3-phosphate acyltransferase converts LPA into phosphatidic acid (1,2-diacyl-sn-glycerol 3-phosphate) by esterifying an acyl-group to the sn-2 position of the glycerol backbone. Next, magnesium-dependent phosphatidate phosphatase catalyzes the conversion of phosphatidic acid into diacylglycerol. Last, the enzyme diacylglycerol O-acyltransferase synthesizes triacylglycerol from diacylglycerol and a fatty acyl-CoA.

## Proteins
Glycerol-3-phosphate dehydrogenase [NAD(+)], cytoplasmic (Gpd1, Q5I0F4)

## Metabolites
Coenzyme A; DG(20:0/14:1(9Z)/0:0); Dihydroxyacetone phosphate; Eicosanoyl-CoA; Glycerol 3-phosphate; Hydrogen Ion; LysoPA(20:0/0:0); Myristoleoyl-CoA; NAD; NADH; PA(20:0/14:1(9Z)); Palmitoleyl-CoA; Phosphate; TG(20:0/14:1(9Z)/16:1(9Z)); Water

## Reactions among these elements
1. Dihydroxyacetone phosphate + NADH => Glycerol 3-phosphate + NAD; enzyme: Glycerol-3-phosphate dehydrogenase [NAD(+)], cytoplasmic
2. Eicosanoyl-CoA + Glycerol 3-phosphate => Coenzyme A + LysoPA(20:0/0:0); enzyme: Glycerol-3-phosphate acyltransferase (Gpat2)
3. LysoPA(20:0/0:0) + Myristoleoyl-CoA => Coenzyme A + PA(20:0/14:1(9Z)); enzyme: 1-Acyl-sn-glycerol-3-phosphate acyltransferase
4. PA(20:0/14:1(9Z)) + Water => DG(20:0/14:1(9Z)/0:0) + Phosphate; enzyme: Phosphatidate phosphatase
5. DG(20:0/14:1(9Z)/0:0) + Palmitoleyl-CoA => TG(20:0/14:1(9Z)/16:1(9Z)) + Coenzyme A; enzyme: Diacylglycerol O-acyltransferase